Valine, leucine and isoleucine biosynthesis - Corynebacterium diphtheriae HC01
KEGG pathway cdt00290
Organism: Corynebacterium diphtheriae HC01 (Prokaryotes > Bacteria > Actinomycetota > Corynebacterium)
Projected from a reference pathway through KEGG orthologs, so not all of it need apply to this organism.
Class: Metabolism > Amino acid metabolism

[Valine/isoleucine biosynthesis, pyruvate => valine / 2-oxobutanoate => isoleucine (module M00019, complete in this genome)]
(1) Pyruvate => (S)-2-Acetolactate. (S)-2-Acetolactate + CO2 <=> 2 Pyruvate (R00226, EC 2.2.1.6). Catalysed by acetolactate synthase I/II/III large subunit: ilvB (CDHC01_1008); acetolactate synthase I/III small subunit: ilvN (CDHC01_1009).
(2) (S)-2-Acetolactate <=> 3-Hydroxy-3-methyl-2-oxobutanoic acid (R05071, EC 1.1.1.86). Catalysed by ketol-acid reductoisomerase: ilvC (CDHC01_1010).
(3) 3-Hydroxy-3-methyl-2-oxobutanoic acid <=> (R)-2,3-Dihydroxy-3-methylbutanoate. (R)-2,3-Dihydroxy-3-methylbutanoate + NADP+ <=> 3-Hydroxy-3-methyl-2-oxobutanoic acid + NADPH + H+ (R04440, EC 1.1.1.86). Catalysed by ketol-acid reductoisomerase: ilvC.
* Alternative to steps 2-3: (S)-2-Acetolactate => (R)-2,3-Dihydroxy-3-methylbutanoate. (R)-2,3-Dihydroxy-3-methylbutanoate + NADP+ <=> (S)-2-Acetolactate + NADPH + H+ (R04439, EC 1.1.1.86). Catalysed by ketol-acid reductoisomerase: ilvC.
(4) (R)-2,3-Dihydroxy-3-methylbutanoate => 3-Methyl-2-oxobutanoic acid. (R)-2,3-Dihydroxy-3-methylbutanoate <=> 3-Methyl-2-oxobutanoic acid + H2O (R04441, EC 4.2.1.9). Catalysed by dihydroxy-acid dehydratase: ilvD (CDHC01_1006).
(5) 3-Methyl-2-oxobutanoic acid => L-Valine. L-Valine + 2-Oxoglutarate <=> 3-Methyl-2-oxobutanoic acid + L-Glutamate (R01214, EC 2.6.1.42). Catalysed by branched-chain amino acid aminotransferase: ilvE (CDHC01_1572).
(6) New starting compound: 2-Oxobutanoate => (S)-2-Aceto-2-hydroxybutanoate. Pyruvate + 2-Oxobutanoate <=> (S)-2-Aceto-2-hydroxybutanoate + CO2 (R08648, EC 2.2.1.6). Catalysed by acetolactate synthase I/II/III large subunit: ilvB; acetolactate synthase I/III small subunit: ilvN.
(7) (S)-2-Aceto-2-hydroxybutanoate <=> (R)-3-Hydroxy-3-methyl-2-oxopentanoate (R05069, EC 1.1.1.86). Catalysed by ketol-acid reductoisomerase: ilvC.
(8) (R)-3-Hydroxy-3-methyl-2-oxopentanoate <=> (R)-2,3-Dihydroxy-3-methylpentanoate. (R)-2,3-Dihydroxy-3-methylpentanoate + NADP+ <=> (R)-3-Hydroxy-3-methyl-2-oxopentanoate + NADPH + H+ (R05068, EC 1.1.1.86). Catalysed by ketol-acid reductoisomerase: ilvC.
(9) (R)-2,3-Dihydroxy-3-methylpentanoate => (S)-3-Methyl-2-oxopentanoic acid. (R)-2,3-Dihydroxy-3-methylpentanoate <=> (S)-3-Methyl-2-oxopentanoic acid + H2O (R05070, EC 4.2.1.9). Catalysed by dihydroxy-acid dehydratase: ilvD.
(10) (S)-3-Methyl-2-oxopentanoic acid => L-Isoleucine. L-Isoleucine + 2-Oxoglutarate <=> (S)-3-Methyl-2-oxopentanoic acid + L-Glutamate (R02199, EC 2.6.1.42). Catalysed by branched-chain amino acid aminotransferase: ilvE.

[Leucine biosynthesis, 2-oxoisovalerate => 2-oxoisocaproate (module M00432, complete in this genome)]
(1) 3-Methyl-2-oxobutanoic acid + Acetyl-CoA => alpha-Isopropylmalate. alpha-Isopropylmalate + CoA <=> Acetyl-CoA + 3-Methyl-2-oxobutanoic acid + H2O (R01213, EC 2.3.3.13). Catalysed by 2-isopropylmalate synthase: leuA (CDHC01_0221).
(2) alpha-Isopropylmalate <=> (2R,3S)-3-Isopropylmalate. alpha-Isopropylmalate <=> 2-Isopropylmaleate + H2O (R03968, EC 4.2.1.33). Catalysed by 3-isopropylmalate/(R)-2-methylmalate dehydratase large subunit: leuC (CDHC01_1038); 3-isopropylmalate/(R)-2-methylmalate dehydratase small subunit: leuD (CDHC01_1039). Then: (2R,3S)-3-Isopropylmalate <=> 2-Isopropylmaleate + H2O (R04001, EC 4.2.1.33). Catalysed by 3-isopropylmalate/(R)-2-methylmalate dehydratase large subunit: leuC; 3-isopropylmalate/(R)-2-methylmalate dehydratase small subunit: leuD.
(3) (2R,3S)-3-Isopropylmalate => 4-Methyl-2-oxopentanoate. (2R,3S)-3-Isopropylmalate + NAD+ <=> (2S)-2-Isopropyl-3-oxosuccinate + NADH + H+ (R04426, EC 1.1.1.85). Catalysed by 3-isopropylmalate dehydrogenase: leuB (CDHC01_1015). Then: 4-Methyl-2-oxopentanoate + CO2 <=> (2S)-2-Isopropyl-3-oxosuccinate (R01652). Non-enzymatic.

[Isoleucine biosynthesis, pyruvate => 2-oxobutanoate (module M00535, partly present)]
(1) Pyruvate => (R)-2-Methylmalate. Reaction R07399. No gene is listed for this step.
(2) (R)-2-Methylmalate => 2-Methylmaleate. (R)-2-Methylmalate <=> 2-Methylmaleate + H2O (R03896, EC 4.2.1.35). Catalysed by 3-isopropylmalate/(R)-2-methylmalate dehydratase large subunit: leuC; 3-isopropylmalate/(R)-2-methylmalate dehydratase small subunit: leuD.
(3) 2-Methylmaleate => D-erythro-3-Methylmalate. 2-Methylmaleate + H2O <=> D-erythro-3-Methylmalate (R03898, EC 4.2.1.35). Catalysed by 3-isopropylmalate/(R)-2-methylmalate dehydratase large subunit: leuC; 3-isopropylmalate/(R)-2-methylmalate dehydratase small subunit: leuD.
(4) D-erythro-3-Methylmalate => 2-Oxobutanoate. 2-Oxobutanoate + CO2 + NADH + H+ <=> D-erythro-3-Methylmalate + NAD+ (R00994, EC 1.1.1.85). Catalysed by 3-isopropylmalate dehydrogenase: leuB.

[Further reactions]
* L-Threonine => 2-Oxobutanoate. L-Threonine <=> 2-Oxobutanoate + Ammonia (R00996, EC 4.3.1.19). Catalysed by threonine dehydratase: ilvA (CDHC01_1517).
* 3-Methyl-2-oxobutanoic acid <=> L-Valine. L-Valine + Pyruvate <=> 3-Methyl-2-oxobutanoic acid + L-Alanine (R01215, EC 2.6.1.66). Catalysed by alanine-synthesizing transaminase: alaT (CDHC01_2038).
* L-Leucine <=> 4-Methyl-2-oxopentanoate. L-Leucine + 2-Oxoglutarate <=> 4-Methyl-2-oxopentanoate + L-Glutamate (R01090, EC 2.6.1.42). Catalysed by branched-chain amino acid aminotransferase: ilvE.

[Modules complete in this genome]
* Valine/isoleucine biosynthesis, pyruvate => valine / 2-oxobutanoate => isoleucine (M00019)
* Isoleucine biosynthesis, threonine => 2-oxobutanoate => isoleucine (M00570)
* Leucine biosynthesis, 2-oxoisovalerate => 2-oxoisocaproate (M00432)
